Nucleotide interconversion in Pseudomonas aeruginosa
Subsystem of Pseudomonas aeruginosa NCGM2 S1 (Bhagyasri20/ScRNA_seq), a genome-scale metabolic model of Pseudomonas aeruginosa. It holds 10 reactions and 4 genes.
The model file names no subsystems; reactions are grouped by the subsystem or pathway that their identifiers have in BiGG, VMH, KEGG or MetaCyc, so a group may be only a fragment of its pathway.

1. ITPcytidine 5-phosphotransferase
   Cytidine + ITP(3-) → CMP + Proton + IDP(3-)  (cytosol)
   Genes: 1089456.5.peg.4255

2. ATP:dUMP Phosphotransferase
   ATP-energy + DUMP ⇌ ADP + DUDP  (cytosol)
   Genes: 1089456.5.peg.4766

3. Adenylate kinase (dUTP)
   AMP + DUTP ⇌ ADP + DUDP  (cytosol)
   Genes: 1089456.3.4790_17.peg

4. ATP:AMP Phosphotransferase Ec:2.7.4.11
   ATP-energy + DAMP(2-) ⇌ ADP + DADP  (cytosol)
   Genes: 1089456.5.peg.4798

5. Adenylate kinase (dATP)
   AMP + DATP ⇌ ADP + DADP  (cytosol)
   Genes: 1089456.3.4790_17.peg

6. Uridine triphosphate:AMP phosphotransferase
   AMP + UTP ⇌ ADP + UDP  (cytosol)
   Genes: 1089456.3.4790_17.peg

7. Adenylate kinase (dTTP)
   AMP + DTTP ⇌ ADP + DTDP  (cytosol)
   Genes: 1089456.3.4790_17.peg

8. Adenylate kinase (CTP)
   AMP + CTP ⇌ ADP + CDP  (cytosol)
   Genes: 1089456.3.4790_17.peg

9. Adenylate kinase (dCTP)
   AMP + DCTP ⇌ ADP + DCDP  (cytosol)
   Genes: 1089456.3.4790_17.peg

10. Adenylate kinase (dGTP)
   AMP + DGTP ⇌ ADP + DGDP  (cytosol)
   Genes: 1089456.3.4790_17.peg